Starch and sucrose metabolism in Blautia obeum ATCC 29174
Subsystem of Blautia obeum ATCC 29174 (cgj-tang/MAMBO_MCMC_run), a genome-scale metabolic model of Blautia obeum ATCC 29174. It holds 10 reactions and 9 genes.
The model file names no subsystems; reactions are grouped by the subsystem or pathway that their identifiers have in BiGG, VMH, KEGG or MetaCyc, so a group may be only a fragment of its pathway.

1. 1,4-beta-D-Glucan glucohydrolase (BGLA), EC 3.2.1.21
   cellobiose + H2O → 2 D-glucose  (cytosol)
   Genes: g.1354.peg.2709 [g158] or g.1354.peg.3157 [g159] or g.1354.peg.327 [g160] or g.1354.peg.3106 [g161]

2. beta-glucosidase (methyl-alpha-D-glucoside) (MADGBG), EC 3.2.1.21
   H2O + alpha-Methyl-D-glucoside ⇌ D-glucose + methanol  (cytosol)
   Genes: g.1354.peg.3157 [g159] or g.1354.peg.327 [g160] or g.1354.peg.3106 [g161] or g.1354.peg.2709 [g158]

3. beta-glucosidase (MBDGBG), EC 3.2.1.21
   H2O + beta-Methylglucoside ⇌ D-glucose + methanol  (cytosol)
   Genes: g.1354.peg.2709 [g158] or g.1354.peg.3157 [g159] or g.1354.peg.327 [g160] or g.1354.peg.3106 [g161]

4. 1,4-beta-D-Glucan glucohydrolase, reversible (BGLAr), EC 3.2.1.21
   cellobiose + H2O ⇌ 2 beta D-glucose  (cytosol)
   Genes: g.1354.peg.3106 [g161] or g.1354.peg.327 [g160] or g.1354.peg.3157 [g159] or g.1354.peg.2709 [g158]

5. Maltodextrin glucosidase (dextrin) (DEXTRINASE), EC 3.2.1.20
   Dextrin + 5 H2O → 6 D-glucose  (cytosol)
   Genes: g.1354.peg.1974 [g218]

6. 3 phospho D glyceroyl phosphate alpha D glucose 1 phosphate 6 phosphotransferase (G16BPS)
   3-Phospho-D-glyceroyl phosphate + D-Glucose 1-phosphate + 3 H+ ⇌ 3-Phospho-D-glycerate + D-Glucose 1,6-bisphosphate  (cytosol)
   Genes: g.1354.peg.3118 [g299] or g.1354.peg.3215 [g300]

7. Glucose-1-phosphate cytidylyltransferase (EC 2.7.7.33) (G1PCT)
   CTP + D-Glucose 1-phosphate + H+ ⇌ CDPglucose + Diphosphate  (cytosol)
   Genes: g.1354.peg.2180 [g302]

8. Isomaltose 6-alpha-D-glucanohydrolase (ISOMALT), EC 3.2.1.10
   H2O + Isomaltose, Brachiose → 2 D-glucose  (cytosol)
   Genes: g.1354.peg.1974 [g218]

9. alpha-glucosidase (MALT), EC 3.2.1.20
   H2O + Maltose → 2 D-glucose  (cytosol)
   Genes: g.1354.peg.1974 [g218] or g.1354.peg.1123 [g417]

10. maltose-6-phosphate hydrolase (MALT6PH), EC 3.2.1.122
   H2O + Maltose 6-phosphate → D-Glucose 6-phosphate + D-glucose  (cytosol)